One subsystem of BP (cumbof/muODE), a genome-scale metabolic model of an organism or community that the file does not name: 7 reactions and 2 genes.

reaction | equation | compartment | EC | gene rule | PMID
pyruvate:NAD+ 2-oxidoreductase (CoA-acetylating) | Pyruvate + NAD + CoA -> CO2 + NADH + Acetyl-CoA | cytosol | 1.8.1.4 | ABXX02000001_1_394 or ABXX02000003_1_378 | -
glycine synthase | NAD + Glycine + Tetrahydrofolate -> CO2 + NADH + NH3 + 5-10-Methylenetetrahydrofolate | cytosol | 1.8.1.4 | ABXX02000003_1_378 | -
Dihydrolipoamide:NAD+ oxidoreductase | NAD + Dihydrolipoamide <-> H+ + NADH + Lipoamide | cytosol | 1.8.1.4 | ABXX02000003_1_378 | -
2-oxoadipate dehydrogenase complex | H+ + NAD + CoA + 2-Oxoadipate -> CO2 + NADH + Glutaryl-CoA | cytosol | 1.8.1.4 | ABXX02000003_1_378 | -
dihydrolipoylprotein:NAD+ oxidoreductase | NAD + Dihydrolipolprotein <-> H+ + NADH + Lipoylprotein | cytosol | 1.8.1.4 | ABXX02000003_1_378 | -
2-Oxoglutarate dehydrogenase complex | NAD + 2-Oxoglutarate + CoA -> CO2 + NADH + Succinyl-CoA | cytosol | 1.8.1.4 | ABXX02000003_1_378 | -
enzyme N6-(dihydrolipoyl)lysine:NAD+ oxidoreductase | NAD + Dihydrolipoamide-E <-> H+ + NADH + Enzyme N6-(lipoyl)lysine | cytosol | 1.8.1.4 | ABXX02000003_1_378 | -

Subsystem: 2-oxoglutarate decarboxylation to succinyl-CoA